Transport, Outer Membrane in Achromobacter xylosoxidans
Subsystem of Achromobacter xylosoxidans GCA_022488505.1 (cristalzucsd/Achromobacter_xylosoxidans), a genome-scale metabolic model of Achromobacter xylosoxidans. It holds 27 reactions and 13 genes.
The model file names no subsystems; reactions are grouped by the subsystem or pathway that their identifiers have in BiGG, VMH, KEGG or MetaCyc, so a group may be only a fragment of its pathway.

1. Inosine transport via diffusion (extracellular to periplasm) (INStex)
   Inosine [extracellular] <=> Inosine [periplasm]
   Genes: G_MCH4588416__46__1 [MCH4588416.1]

2. Coprogen transport via ton system (extracellular) (CPGNtonex)
   H+ [periplasm] + Coprogen [extracellular] => H+ [cytoplasm] + Coprogen [periplasm]
   Genes: G_MCH4588127__46__1 [MCH4588127.1] and G_MCH4590608__46__1 [MCH4590608.1]

3. Ferric-dicitrate transport via ton system (extracellular) (FE3DCITtonex)
   H+ [periplasm] + Fe(III)dicitrate [extracellular] => H+ [cytoplasm] + Fe(III)dicitrate [periplasm]
   Genes: G_MCH4588127__46__1 [MCH4588127.1]

4. Fe-enterobactin transport via ton system (extracellular) (FEENTERtonex)
   Fe-enterobactin [extracellular] + H+ [periplasm] => H+ [cytoplasm] + Fe-enterobactin [periplasm]
   Genes: G_MCH4589474__46__1 [MCH4589474.1] and G_MCH4588127__46__1 [MCH4588127.1] and G_MCH4590608__46__1 [MCH4590608.1]

5. Fatty acid (dodecanoate) transport via facilitated irreversible diffusion (extracellular to periplasm) (DDCAtexi)
   Dodecanoate (n-C12:0) [extracellular] => Dodecanoate (n-C12:0) [periplasm]
   Genes: G_MCH4584605__46__1 [MCH4584605.1]

6. Tetradecanoate transport via facilitated irreversible diffusion (extracellular to periplasm) (TTDCAtexi)
   Tetradecanoate (n-C14:0) [extracellular] => Tetradecanoate (n-C14:0) [periplasm]
   Genes: G_MCH4584605__46__1 [MCH4584605.1]

7. Hexadecanoate transport via facilitated irreversible diffusion (extracellular to periplasm) (HDCAtexi)
   Hexadecanoate (n-C16:0) [extracellular] => Hexadecanoate (n-C16:0) [periplasm]
   Genes: G_MCH4584605__46__1 [MCH4584605.1]

8. Octadecanoate transport via facilitated irreversible diffusion (extracellular to periplasm) (OCDCAtexi)
   Octadecanoate (n-C18:0) [extracellular] => Octadecanoate (n-C18:0) [periplasm]
   Genes: G_MCH4584605__46__1 [MCH4584605.1]

9. Octadecenoate (n-C18:1) transport via facilitated irreversible diffusion (extracellular to periplasm) (OCDCEAtexi)
   Octadecenoate (n-C18:1) [extracellular] => Octadecenoate (n-C18:1) [periplasm]
   Genes: G_MCH4584605__46__1 [MCH4584605.1]

10. Tetradecenoate transport via facilitated irreversible diffusion (extracellular to periplasm) (TTDCEAtexi)
   Tetradecenoate (n-C14:1) [extracellular] => Tetradecenoate (n-C14:1) [periplasm]
   Genes: G_MCH4584605__46__1 [MCH4584605.1]

11. Hexadecenoate transport via facilitated irreversible diffusion (extracellular to periplasm) (HDCEAtexi)
   Hexadecenoate (n-C16:1) [extracellular] => Hexadecenoate (n-C16:1) [periplasm]
   Genes: G_MCH4584605__46__1 [MCH4584605.1]

12. Ferric 2,3-dihydroxybenzoylserine transport via ton system (extracellular) (FE3DHBZStonex)
   H+ [periplasm] + Ferric 2,3-dihydroxybenzoylserine [extracellular] => H+ [cytoplasm] + Ferric 2,3-dihydroxybenzoylserine [periplasm]
   Genes: (G_MCH4584823__46__1 [MCH4584823.1] and G_MCH4590608__46__1 [MCH4590608.1]) or (G_MCH4590608__46__1 [MCH4590608.1] and G_MCH4590390__46__1 [MCH4590390.1])

13. Cob(1)alamin transport via ton system (extermal) (CBL1tonex)
   H+ [periplasm] + Cob(I)alamin [extracellular] => H+ [cytoplasm] + Cob(I)alamin [periplasm]
   Genes: G_MCH4588127__46__1 [MCH4588127.1] and G_MCH4590608__46__1 [MCH4590608.1]

14. Cobinamide transport via ton system (extermal) (CBItonex)
   H+ [periplasm] + Cobinamide [extracellular] => H+ [cytoplasm] + Cobinamide [periplasm]
   Genes: G_MCH4588127__46__1 [MCH4588127.1] and G_MCH4590608__46__1 [MCH4590608.1]

15. 1-O-methyl-Beta-D-glucuronate via diffusion (extracellular) (METGLCURtex)
   1-O-methyl-Beta-D-glucuronate [extracellular] <=> 1-O-methyl-Beta-D-glucuronate [periplasm]

16. Adenosylcobalimin transport via ton system (extermal) (ADOCBLtonex)
   Adenosylcobalamin [extracellular] + H+ [periplasm] => H+ [cytoplasm] + Adenosylcobalamin [periplasm]
   Genes: G_MCH4588127__46__1 [MCH4588127.1] and G_MCH4590608__46__1 [MCH4590608.1]

17. Glucose transport via diffusion (extracellular to periplasm) (GLCtex_copy2)
   D-Glucose [extracellular] <=> D-Glucose [periplasm]

18. Chloramphenicol transport via TolC system (CMtpp)
   H+ [periplasm] + Chloramphenicol [periplasm] => H+ [cytoplasm] + Chloramphenicol [extracellular]
   Genes: G_MCH4584883__46__1 [MCH4584883.1] and G_MCH4589451__46__1 [MCH4589451.1] and G_MCH4584882__46__1 [MCH4584882.1]

19. Fusidic acid transport via TolC system (FUSAtpp)
   Fusidic acid [periplasm] + H+ [periplasm] => H+ [cytoplasm] + Fusidic acid [extracellular]
   Genes: G_MCH4584883__46__1 [MCH4584883.1] and G_MCH4589451__46__1 [MCH4589451.1] and G_MCH4584882__46__1 [MCH4584882.1]

20. Minocycline transport via TolC system (MINCYCtpp)
   H+ [periplasm] + Minocycline [periplasm] => H+ [cytoplasm] + Minocycline [extracellular]
   Genes: G_MCH4584883__46__1 [MCH4584883.1] and G_MCH4589451__46__1 [MCH4589451.1] and G_MCH4584882__46__1 [MCH4584882.1]

21. Doxorubicin transport via TolC system (DOXRBCNtpp)
   H+ [periplasm] + Doxorubicin [periplasm] => H+ [cytoplasm] + Doxorubicin [extracellular]
   Genes: G_MCH4584883__46__1 [MCH4584883.1] and G_MCH4589451__46__1 [MCH4589451.1] and G_MCH4584882__46__1 [MCH4584882.1]

22. Tetracycline transport via TolC system (TTRCYCtpp)
   H+ [periplasm] + Tetracycline [periplasm] => H+ [cytoplasm] + Tetracycline [extracellular]
   Genes: G_MCH4584883__46__1 [MCH4584883.1] and G_MCH4589451__46__1 [MCH4589451.1] and G_MCH4584882__46__1 [MCH4584882.1]

23. Copper transport out via proton antiport (CUt3)
   H+ [extracellular] + Cu+ [cytoplasm] => H+ [cytoplasm] + Cu+ [extracellular]
   Genes: G_MCH4584905__46__1 [MCH4584905.1] and G_MCH4586217__46__1 [MCH4586217.1] and G_MCH4584794__46__1 [MCH4584794.1]

24. Rifampin transport via diffusion (extracellular to periplasm) (RFAMPtex)
   Rifampin [extracellular] <=> Rifampin [periplasm]
   Genes: none (spontaneous)

25. Rifampin transport via TolC system (RFAMPtpp)
   H+ [periplasm] + Rifampin [periplasm] => H+ [cytoplasm] + Rifampin [extracellular]
   Genes: G_MCH4584883__46__1 [MCH4584883.1] and G_MCH4589451__46__1 [MCH4589451.1] and G_MCH4584882__46__1 [MCH4584882.1]

26. Novobiocin transport via diffusion (extracellular to periplasm) (NOVBCNtex)
   Novobiocin [extracellular] <=> Novobiocin [periplasm]
   Genes: none (spontaneous)

27. Novobiocin transport via TolC system (NOVBCNtpp)
   Novobiocin [periplasm] + H+ [periplasm] => Novobiocin [extracellular] + H+ [cytoplasm]
   Genes: G_MCH4584883__46__1 [MCH4584883.1] and G_MCH4589451__46__1 [MCH4589451.1] and G_MCH4584882__46__1 [MCH4584882.1]